Pseudomonas_aeruginosa_BLD16_1_SEED_model (liaochen1988/Source_code_for_Pseudomonas_Metabolomics_Paper): Limonene and pinene degradation
Organism: Pseudomonas aeruginosa
3 reactions and 2 genes.
The model file names no subsystems; reactions are grouped by the subsystem or pathway that their identifiers have in BiGG, VMH, KEGG or MetaCyc, so a group may be only a fragment of its pathway.

1. trans-2-Methyl-5-isopropylhexa-2,5-dienal dehydrogenase (rxn04271_c0), EC 1.2.1.-
   H2O + NAD + trans-2-Methyl-5-isopropylhexa-2,5-dienal <-> NADH + 2 H+ + trans-2-Methyl-5-isopropylhexa-2,5-dienoic acid  (cytosol_0)
   Genes: fig|287.6642.peg.1980

2. cis-2-Methyl-5-isopropylhexa-2,5-dienal dehydrogenase (rxn04270_c0), EC 1.2.1.-
   H2O + NAD + cis-2-Methyl-5-isopropylhexa-2,5-dienal <-> NADH + 2 H+ + cis-2-Methyl-5-isopropylhexa-2,5-dienoic acid  (cytosol_0)
   Genes: fig|287.6642.peg.1980

3. 3-Isopropylbut-3-enoyl-CoA thioesterase (rxn04278_c0), EC 3.1.2.-
   H2O + 3-Isopropylbut-3-enoyl-CoA <-> CoA + 2 H+ + 3-Isopropylbut-3-enoic acid  (cytosol_0)
   Genes: fig|287.6642.peg.1453